One subsystem of AGORA2 Bifidobacterium longum subsp longum 35B, a genome-scale metabolic model of Bifidobacterium longum subsp longum 35B, version 2.01: 12 reactions and 21 genes.

1. 6-phospho-beta-galactosidase, EC 3.2.1.85
   H2O + Lactose 6-phosphate <=> 6-Phospho-D-galactose + beta D-glucose  (cytosol)
   Genes: WP_007057867.1
   MetaNetX MNXR59466

2. galactose-6-phosphate isomerase, EC 5.3.1.26
   6-Phospho-D-galactose <=> D-Tagatose 6-phosphate  (cytosol)
   Genes: HMPREF1314_RS00225 or WP_007051388.1
   MetaNetX MNXR55526

3. 6-Phospho-beta-D-galactoside 6-phosphogalactohydrolase
   6-Phospho-beta-D-galactoside + H2O <=> 6-Phospho-D-galactose + H+ + alcohol  (cytosol)
   Genes: WP_007057867.1

4. 3-Ketolactose galactohydrolase
   3-Ketolactose + H2O <=> 3-Keto-beta-D-galactose + beta D-glucose  (cytosol)
   Genes: HMPREF1314_RS05670 or HMPREF1314_RS02630 or HMPREF1314_RS00160 or WP_007057550.1 or WP_007057861.1 or HMPREF1314_RS00645 or HMPREF1314_RS05675 or WP_007056423.1

5. 2-dehydro-3-deoxy-6-phosphogalactonate aldolase, EC 4.1.2.21
   2-Dehydro-3-deoxy-D-galactonate 6-phosphate <=> Glyceraldehyde 3-phosphate + Pyruvate  (cytosol)
   Genes: HMPREF1314_RS00880
   MetaNetX MNXR55208

6. Tagatose-bisphosphate aldolase, EC 4.1.2.40
   D-Tagatose 1,6-biphosphate <=> Dihydroxyacetone phosphate + Glyceraldehyde 3-phosphate  (cytosol)
   MetaNetX MNXR51075

7. b-galactosidase, EC 3.2.1.23
   H2O + Lactose => D-Galactose + D-glucose  (cytosol)
   Genes: (HMPREF1314_RS00160 or WP_007057861.1 or WP_007057550.1 or HMPREF1314_RS00645 or HMPREF1314_RS05675 or WP_007056423.1 or HMPREF1314_RS05670 or HMPREF1314_RS02630) or (HMPREF1314_RS05670 or HMPREF1314_RS02630 or HMPREF1314_RS00160 or WP_007057550.1 or WP_007057861.1 or HMPREF1314_RS00645 or HMPREF1314_RS05675 or WP_007056423.1)
   MetaNetX MNXR93705

8. Galactokinase, EC 2.7.1.6
   ATP + D-Galactose => ADP + D-galactopyranose 1-phosphate + H+  (cytosol)
   Genes: HMPREF1314_RS01965 or WP_007057651.1
   MetaNetX MNXR32659

9. Galactose-1-Phosphate Uridylyltransferase, EC 2.7.7.10, 2.7.7.64
   D-galactopyranose 1-phosphate + H+ + UTP <=> Diphosphate + UDP-D-galactose(2-)  (cytosol)
   Genes: WP_007053742.1 or HMPREF1314_RS01960
   Rhea 14212; KEGG R00502; MetaNetX MNXR100014

10. UDPglucose 4-Epimerase, EC 5.1.3.2
   UDPglucose <=> UDP-D-galactose(2-)  (cytosol)
   Genes: HMPREF1314_RS09045 or WP_007052336.1 or HMPREF1314_RS08905
   KEGG R00291; MetaNetX MNXR105057

11. UDPglucose-Hexose-1-Phosphate Uridylyltransferase, EC 2.7.7.12
   D-galactopyranose 1-phosphate + UDPglucose <=> D-Glucose 1-phosphate + UDP-D-galactose(2-)  (cytosol)
   KEGG R00955; MetaNetX MNXR105090

12. UTP-Glucose-1-Phosphate Uridylyltransferase, EC 2.7.7.9
   D-Glucose 1-phosphate + H+ + UTP <=> Diphosphate + UDPglucose  (cytosol)
   Genes: WP_032682385.1 or HMPREF1314_RS06445
   MetaNetX MNXR69105

Genes: WP_007057867.1, HMPREF1314_RS00880, HMPREF1314_RS00225, WP_007051388.1, HMPREF1314_RS01965, WP_007057651.1, WP_007053742.1, HMPREF1314_RS01960, WP_032682385.1, HMPREF1314_RS06445, HMPREF1314_RS05670, HMPREF1314_RS02630, HMPREF1314_RS00160, WP_007057550.1, WP_007057861.1, HMPREF1314_RS00645, HMPREF1314_RS05675, WP_007056423.1, HMPREF1314_RS09045, WP_007052336.1, HMPREF1314_RS08905

Subsystem: Galactose metabolism